Purine metabolism in Latilactobacillus fuchuensis
Subsystem of Latilactobacillus_fuchuensis_ELA214068__testmultiplegenomes.RAST.fbamodel (TheMEMOLab/SalmonMicrobialGenomeAtlas_SMGA), a genome-scale metabolic model of Latilactobacillus fuchuensis. It holds 50 reactions and 44 genes.
The model file names no subsystems; reactions are grouped by the subsystem or pathway that their identifiers have in BiGG, VMH, KEGG or MetaCyc, so a group may be only a fragment of its pathway.

1. ATP:AMP phosphotransferase (rxn00097_c0), EC 2.7.4.3
   ATP + AMP + H+ <-> 2 ADP  (cytosol_0)
   Genes: Latilactobacillus_fuchuensis_ELA214068__testmultiplegenomes.RAST.CDS.1613

2. N6 1 2 dicarboxyethylAMP AMP lyase fumarate forming (rxn00800_c0), EC 4.3.2.2
   Adenylosuccinate <-> AMP + Fumarate  (cytosol_0)
   Genes: (Latilactobacillus_fuchuensis_ELA214068__testmultiplegenomes.RAST.CDS.307 or Latilactobacillus_fuchuensis_ELA214068__testmultiplegenomes.RAST.CDS.1261) or (Latilactobacillus_fuchuensis_ELA214068__testmultiplegenomes.RAST.CDS.1261 or Latilactobacillus_fuchuensis_ELA214068__testmultiplegenomes.RAST.CDS.307)

3. 1 5 Phosphoribosyl 5 amino 4 N succinocarboxamide imidazole AMP lyase (rxn03136_c0), EC 4.3.2.2
   SAICAR <-> H+ + Fumarate + AICAR  (cytosol_0)
   Genes: Latilactobacillus_fuchuensis_ELA214068__testmultiplegenomes.RAST.CDS.1261 or Latilactobacillus_fuchuensis_ELA214068__testmultiplegenomes.RAST.CDS.307

4. 1 5 Phosphoribosyl 5 amino 4 imidazolecarboxamide pyrophosphate phosphoribosyltransferase (rxn03039_c0), EC 2.4.2.7
   PPi + H+ + AICAR <-> PRPP + 5-Amino-4-imidazolecarboxyamide  (cytosol_0)
   Genes: Latilactobacillus_fuchuensis_ELA214068__testmultiplegenomes.RAST.CDS.1485

5. IMP diphosphate phospho D ribosyltransferase (rxn00836_c0), EC 2.4.2.8
   PRPP + HYXN -> PPi + H+ + IMP  (cytosol_0)
   Genes: Latilactobacillus_fuchuensis_ELA214068__testmultiplegenomes.RAST.CDS.642

6. IMP 1,2-hydrolase (decyclizing) (rxn00832_c0), EC 2.1.2.3, 3.5.4.10
   H2O + IMP <-> FAICAR  (cytosol_0)
   Genes: Latilactobacillus_fuchuensis_ELA214068__testmultiplegenomes.RAST.CDS.1253

7. 10 Formyltetrahydrofolate 5 phosphoribosyl 5 amino 4 imidazolecarboxamide formyltransferase (rxn03137_c0), EC 2.1.2.3
   10-Formyltetrahydrofolate + AICAR <-> Tetrahydrofolate + FAICAR  (cytosol_0)
   Genes: Latilactobacillus_fuchuensis_ELA214068__testmultiplegenomes.RAST.CDS.1253

8. 10 Formyltetrahydrofolate 5 phosphoribosylglycinamide formyltransferase (rxn03004_c0), EC 2.1.2.2
   10-Formyltetrahydrofolate + GAR <-> H+ + Tetrahydrofolate + N-Formyl-GAR  (cytosol_0)
   Genes: Latilactobacillus_fuchuensis_ELA214068__testmultiplegenomes.RAST.CDS.1254

9. 5 Phosphoribosylformylglycinamide L glutamine amido ligase ADP forming (rxn03084_c0), EC 6.3.5.3
   H2O + ATP + L-Glutamine + N-Formyl-GAR -> ADP + Phosphate + L-Glutamate + H+ + 5'-Phosphoribosylformylglycinamidine  (cytosol_0)
   Genes: Latilactobacillus_fuchuensis_ELA214068__testmultiplegenomes.RAST.CDS.1259 and Latilactobacillus_fuchuensis_ELA214068__testmultiplegenomes.RAST.CDS.1257 and Latilactobacillus_fuchuensis_ELA214068__testmultiplegenomes.RAST.CDS.1258

10. 2 Formamido N1 5 phosphoribosylacetamidine cyclo ligase ADP forming (rxn02937_c0), EC 6.3.3.1
   ATP + 5'-Phosphoribosylformylglycinamidine -> ADP + Phosphate + H+ + AIR  (cytosol_0)
   Genes: Latilactobacillus_fuchuensis_ELA214068__testmultiplegenomes.RAST.CDS.1255

11. 5 amino 1 5 phospho D ribosylimidazole carbon dioxide ligase ADP forming (rxn05114_c0), EC 6.3.4.18
   ATP + H2CO3 + AIR -> ADP + Phosphate + H+ + 5-phosphoribosyl-5-carboxyaminoimidazole  (cytosol_0)
   Genes: Latilactobacillus_fuchuensis_ELA214068__testmultiplegenomes.RAST.CDS.308 or Latilactobacillus_fuchuensis_ELA214068__testmultiplegenomes.RAST.CDS.1262

12. 5-carboxyamino-1-(5-phospho-D-ribosyl)imidazole carboxymutase (rxn05115_c0), EC 5.4.99.18
   5-phosphoribosyl-5-carboxyaminoimidazole <-> 5'-Phosphoribosyl-4-carboxy-5-aminoimidazole  (cytosol_0)
   Genes: Latilactobacillus_fuchuensis_ELA214068__testmultiplegenomes.RAST.CDS.1263

13. 1 5 Phosphoribosyl 5 amino 4 carboxyimidazole L aspartate ligase ADP forming (rxn03147_c0), EC 6.3.2.6
   ATP + L-Aspartate + 5'-Phosphoribosyl-4-carboxy-5-aminoimidazole -> ADP + Phosphate + H+ + SAICAR  (cytosol_0)
   Genes: Latilactobacillus_fuchuensis_ELA214068__testmultiplegenomes.RAST.CDS.1260

14. IMP:NAD+ oxidoreductase (rxn00834_c0), EC 1.1.1.205
   H2O + NAD + IMP <-> NADH + H+ + XMP  (cytosol_0)
   Genes: Latilactobacillus_fuchuensis_ELA214068__testmultiplegenomes.RAST.CDS.372

15. Xanthosine-5'-phosphate:L-glutamine amido-ligase (AMP-forming) (rxn00917_c0), EC 6.3.5.2
   H2O + ATP + L-Glutamine + XMP -> PPi + AMP + L-Glutamate + 3 H+ + GMP  (cytosol_0)
   Genes: Latilactobacillus_fuchuensis_ELA214068__testmultiplegenomes.RAST.CDS.1377 or Latilactobacillus_fuchuensis_ELA214068__testmultiplegenomes.RAST.CDS.1377

16. inosine 5 phosphate NADP plus oxidoreductase aminating (rxn00837_c0), EC 1.6.6.8, 1.7.1.7
   NADPH + 2 H+ + GMP -> NADP + NH3 + IMP  (cytosol_0)
   Genes: Latilactobacillus_fuchuensis_ELA214068__testmultiplegenomes.RAST.CDS.514

17. ATP GMP phosphotransferase (rxn00239_c0), EC 2.7.4.8
   ATP + H+ + GMP <-> ADP + GDP  (cytosol_0)
   Genes: Latilactobacillus_fuchuensis_ELA214068__testmultiplegenomes.RAST.CDS.72 or Latilactobacillus_fuchuensis_ELA214068__testmultiplegenomes.RAST.CDS.1375

18. AMP diphosphate phospho D ribosyltransferase (rxn00139_c0), EC 2.4.2.7, 2.4.2.8
   PRPP + Adenine -> PPi + AMP + H+  (cytosol_0)
   Genes: Latilactobacillus_fuchuensis_ELA214068__testmultiplegenomes.RAST.CDS.1485

19. 5 phosphoribosylamine diphosphate phospho alpha D ribosyltransferase glutamate amidating (rxn00790_c0), EC 2.4.2.14
   H2O + L-Glutamine + PRPP -> PPi + L-Glutamate + H+ + 5-Phosphoribosylamine  (cytosol_0)
   Genes: Latilactobacillus_fuchuensis_ELA214068__testmultiplegenomes.RAST.CDS.1256

20. 5-Phospho-D-ribosylamine:glycine ligase (ADP-forming) (rxn02895_c0), EC 6.3.4.13
   ATP + Glycine + 5-Phosphoribosylamine -> ADP + Phosphate + H+ + GAR  (cytosol_0)
   Genes: Latilactobacillus_fuchuensis_ELA214068__testmultiplegenomes.RAST.CDS.1252

21. GMP diphosphate 5 phospho alpha D ribosyltransferase (rxn00915_c0), EC 2.4.2.22, 2.4.2.7, 2.4.2.8
   PRPP + Guanine -> PPi + H+ + GMP  (cytosol_0)
   Genes: Latilactobacillus_fuchuensis_ELA214068__testmultiplegenomes.RAST.CDS.642

22. XMP:pyrophosphate phosphoribosyltransferase (rxn01544_c0), EC 2.4.2.22, 2.4.2.8
   PRPP + XAN -> PPi + H+ + XMP  (cytosol_0)
   Genes: Latilactobacillus_fuchuensis_ELA214068__testmultiplegenomes.RAST.CDS.309

23. guanosine 3 5 bisdiphosphate 3 diphosphohydrolase (rxn00242_c0), EC 3.1.7.2
   H2O + Guanosine 3',5'-bis(diphosphate) -> PPi + GDP  (cytosol_0)
   Genes: Latilactobacillus_fuchuensis_ELA214068__testmultiplegenomes.RAST.CDS.989

24. 2 Deoxyguanosine 5 triphosphate oxydized thioredoxin 2 oxidoreductase (rxn05234_c0), EC 1.17.4.2
   GTP + trdrd -> H2O + dGTP + trdox  (cytosol_0)
   Genes: Latilactobacillus_fuchuensis_ELA214068__testmultiplegenomes.RAST.CDS.1338

25. dGTP pyruvate 2 O phosphotransferase (rxn01354_c0), EC 2.7.1.40
   Pyruvate + dGTP <-> Phosphoenolpyruvate + H+ + dGDP  (cytosol_0)
   Genes: Latilactobacillus_fuchuensis_ELA214068__testmultiplegenomes.RAST.CDS.1069

26. dATP pyruvate 2 O phosphotransferase (rxn00840_c0), EC 2.7.1.40
   Pyruvate + dATP <-> Phosphoenolpyruvate + H+ + dADP  (cytosol_0)
   Genes: Latilactobacillus_fuchuensis_ELA214068__testmultiplegenomes.RAST.CDS.1069

27. ATP dAMP phosphotransferase (rxn01127_c0), EC 2.7.4.11, 2.7.4.3
   ATP + H+ + dAMP <-> ADP + dADP  (cytosol_0)
   Genes: Latilactobacillus_fuchuensis_ELA214068__testmultiplegenomes.RAST.CDS.1613

28. ATP:(d)GMP phosphotransferase (rxn01509_c0), EC 2.7.4.12, 2.7.4.8
   ATP + H+ + dGMP <-> ADP + dGDP  (cytosol_0)
   Genes: Latilactobacillus_fuchuensis_ELA214068__testmultiplegenomes.RAST.CDS.1375

29. rxn04457 (rxn04457_c0)
   5-Hydroxy-2-oxo-4-ureido-2,5-dihydro-1H-imidazole-5-carboxylate -> CO2 + (R)-Allantoin  (cytosol_0)
   Genes: unknown gene

30. Adenosine ribohydrolase (rxn00927_c0), EC 3.2.2.1, 3.2.2.7, 3.2.2.8
   H2O + Adenosine <-> D-Ribose + Adenine  (cytosol_0)
   Genes: Latilactobacillus_fuchuensis_ELA214068__testmultiplegenomes.RAST.CDS.1655

31. Xanthosine ribohydrolase (rxn01545_c0), EC 3.2.2.1, 3.2.2.8
   H2O + Xanthosine <-> D-Ribose + XAN  (cytosol_0)
   Genes: Latilactobacillus_fuchuensis_ELA214068__testmultiplegenomes.RAST.CDS.457

32. Inosine ribohydrolase (rxn01299_c0), EC 3.2.2.1, 3.2.2.2, 3.2.2.8
   H2O + Inosine <-> D-Ribose + HYXN  (cytosol_0)
   Genes: Latilactobacillus_fuchuensis_ELA214068__testmultiplegenomes.RAST.CDS.1655 or Latilactobacillus_fuchuensis_ELA214068__testmultiplegenomes.RAST.CDS.457

33. Guanosine ribohydrolase (rxn01226_c0), EC 3.2.2.1, 3.2.2.8
   H2O + Guanosine <-> D-Ribose + Guanine  (cytosol_0)
   Genes: Latilactobacillus_fuchuensis_ELA214068__testmultiplegenomes.RAST.CDS.457

34. Guanine aminohydrolase (rxn01225_c0), EC 3.5.4.3
   H2O + H+ + Guanine -> NH3 + XAN  (cytosol_0)
   Genes: Latilactobacillus_fuchuensis_ELA214068__testmultiplegenomes.RAST.CDS.1582

35. Adenine aminohydrolase (rxn00926_c0), EC 3.5.4.2
   H2O + H+ + Adenine -> NH3 + HYXN  (cytosol_0)
   Genes: Latilactobacillus_fuchuensis_ELA214068__testmultiplegenomes.RAST.CDS.889

36. ADPribose ribophosphohydrolase (rxn00775_c0), EC 3.6.1.-, 3.6.1.13, 3.6.1.21
   H2O + ADPribose -> AMP + 2 H+ + ribose-5-phosphate  (cytosol_0)
   Genes: Latilactobacillus_fuchuensis_ELA214068__testmultiplegenomes.RAST.CDS.1824

37. ATP:deoxyadenosine 5'-phosphotransferase (rxn01508_c0), EC 2.7.1.76
   ATP + Deoxyadenosine -> ADP + H+ + dAMP  (cytosol_0)
   Genes: Latilactobacillus_fuchuensis_ELA214068__testmultiplegenomes.RAST.CDS.1677 and Latilactobacillus_fuchuensis_ELA214068__testmultiplegenomes.RAST.CDS.1677

38. 2 Deoxyadenosine 5 diphosphate oxidized thioredoxin 2 oxidoreductase (rxn05231_c0), EC 1.17.4.1
   ADP + trdrd -> H2O + dADP + trdox  (cytosol_0)
   Genes: Latilactobacillus_fuchuensis_ELA214068__testmultiplegenomes.RAST.CDS.262 and Latilactobacillus_fuchuensis_ELA214068__testmultiplegenomes.RAST.CDS.261 and Latilactobacillus_fuchuensis_ELA214068__testmultiplegenomes.RAST.CDS.105

39. GTP pyruvate 2 O phosphotransferase (rxn00304_c0), EC 2.7.1.40
   Pyruvate + GTP -> GDP + Phosphoenolpyruvate + H+  (cytosol_0)
   Genes: Latilactobacillus_fuchuensis_ELA214068__testmultiplegenomes.RAST.CDS.1069

40. ATP GTP 3 diphosphotransferase (rxn00303_c0), EC 2.7.6.5
   ATP + GTP -> AMP + 2 H+ + Guanosine 5'-triphosphate,3'-diphosphate  (cytosol_0)
   Genes: Latilactobacillus_fuchuensis_ELA214068__testmultiplegenomes.RAST.CDS.989 or (Latilactobacillus_fuchuensis_ELA214068__testmultiplegenomes.RAST.CDS.1765 or Latilactobacillus_fuchuensis_ELA214068__testmultiplegenomes.RAST.CDS.277)

41. ATP diphosphate lyase cyclizing 3 5 cyclic AMP forming (rxn00065_c0), EC 4.6.1.1
   ATP -> PPi + H+ + cAMP  (cytosol_0)
   Genes: Latilactobacillus_fuchuensis_ELA214068__testmultiplegenomes.RAST.CDS.1766

42. GTP phosphohydrolase (vesicle-releasing) (rxn00241_c0), EC 3.6.1.15, 3.6.1.5, 3.6.5.1
   H2O + GTP -> Phosphate + GDP + H+  (cytosol_0)
   Genes: Latilactobacillus_fuchuensis_ELA214068__testmultiplegenomes.RAST.CDS.1367

43. 2 Deoxyguanosine 5 diphosphate oxidized thioredoxin 2 oxidoreductase (rxn05233_c0), EC 1.17.4.1
   GDP + trdrd -> H2O + dGDP + trdox  (cytosol_0)
   Genes: (Latilactobacillus_fuchuensis_ELA214068__testmultiplegenomes.RAST.CDS.261 and Latilactobacillus_fuchuensis_ELA214068__testmultiplegenomes.RAST.CDS.262 and Latilactobacillus_fuchuensis_ELA214068__testmultiplegenomes.RAST.CDS.105) or (Latilactobacillus_fuchuensis_ELA214068__testmultiplegenomes.RAST.CDS.1151 or Latilactobacillus_fuchuensis_ELA214068__testmultiplegenomes.RAST.CDS.691)

44. ATP:carbamate phosphotransferase (rxn00114_c0), EC 2.7.2.2
   ATP + CO2 + NH3 <-> ADP + 2 H+ + Carbamoylphosphate  (cytosol_0)
   Genes: Latilactobacillus_fuchuensis_ELA214068__testmultiplegenomes.RAST.CDS.924

45. Deoxyadenosine aminohydrolase (rxn01858_c0), EC 3.5.4.4
   H2O + H+ + Deoxyadenosine -> NH3 + Deoxyinosine  (cytosol_0)
   Genes: Latilactobacillus_fuchuensis_ELA214068__testmultiplegenomes.RAST.CDS.891

46. Adenosine aminohydrolase (rxn01137_c0), EC 3.5.4.4
   H2O + H+ + Adenosine -> NH3 + Inosine  (cytosol_0)
   Genes: Latilactobacillus_fuchuensis_ELA214068__testmultiplegenomes.RAST.CDS.891

47. 2 Deoxyadenosine 5 triphosphate oxydized thioredoxin 2 oxidoreductase (rxn05232_c0), EC 1.17.4.2
   ATP + trdrd -> H2O + dATP + trdox  (cytosol_0)
   Genes: Latilactobacillus_fuchuensis_ELA214068__testmultiplegenomes.RAST.CDS.1338

48. ATP GDP phosphotransferase (rxn00237_c0), EC 2.7.4.6
   ATP + GDP -> GTP + ADP  (cytosol_0)
   Genes: unknown gene

49. 2'-Deoxyguanosine 5'-monophosphate phosphohydrolase (rxn01445_c0), EC 3.1.3.5
   H2O + dGMP -> Phosphate + Deoxyguanosine  (cytosol_0)
   Genes: Latilactobacillus_fuchuensis_ELA214068__testmultiplegenomes.RAST.CDS.473

50. ATP:deoxyguanosine 5'-phosphotransferase (rxn01444_c0), EC 2.7.1.113
   ATP + Deoxyguanosine -> ADP + H+ + dGMP  (cytosol_0)
   Genes: Latilactobacillus_fuchuensis_ELA214068__testmultiplegenomes.RAST.CDS.1677 and Latilactobacillus_fuchuensis_ELA214068__testmultiplegenomes.RAST.CDS.1677

Genes: Latilactobacillus_fuchuensis_ELA214068__testmultiplegenomes.RAST.CDS.1613, Latilactobacillus_fuchuensis_ELA214068__testmultiplegenomes.RAST.CDS.642, Latilactobacillus_fuchuensis_ELA214068__testmultiplegenomes.RAST.CDS.307, Latilactobacillus_fuchuensis_ELA214068__testmultiplegenomes.RAST.CDS.1261, Latilactobacillus_fuchuensis_ELA214068__testmultiplegenomes.RAST.CDS.1485, Latilactobacillus_fuchuensis_ELA214068__testmultiplegenomes.RAST.CDS.989, Latilactobacillus_fuchuensis_ELA214068__testmultiplegenomes.RAST.CDS.514, Latilactobacillus_fuchuensis_ELA214068__testmultiplegenomes.RAST.CDS.889, Latilactobacillus_fuchuensis_ELA214068__testmultiplegenomes.RAST.CDS.1069, Latilactobacillus_fuchuensis_ELA214068__testmultiplegenomes.RAST.CDS.473, Latilactobacillus_fuchuensis_ELA214068__testmultiplegenomes.RAST.CDS.1377, Latilactobacillus_fuchuensis_ELA214068__testmultiplegenomes.RAST.CDS.1338, Latilactobacillus_fuchuensis_ELA214068__testmultiplegenomes.RAST.CDS.1677, Latilactobacillus_fuchuensis_ELA214068__testmultiplegenomes.RAST.CDS.1655, Latilactobacillus_fuchuensis_ELA214068__testmultiplegenomes.RAST.CDS.457, Latilactobacillus_fuchuensis_ELA214068__testmultiplegenomes.RAST.CDS.1256, Latilactobacillus_fuchuensis_ELA214068__testmultiplegenomes.RAST.CDS.1375, Latilactobacillus_fuchuensis_ELA214068__testmultiplegenomes.RAST.CDS.1260, Latilactobacillus_fuchuensis_ELA214068__testmultiplegenomes.RAST.CDS.309, Latilactobacillus_fuchuensis_ELA214068__testmultiplegenomes.RAST.CDS.1253, Latilactobacillus_fuchuensis_ELA214068__testmultiplegenomes.RAST.CDS.1263, Latilactobacillus_fuchuensis_ELA214068__testmultiplegenomes.RAST.CDS.1824, Latilactobacillus_fuchuensis_ELA214068__testmultiplegenomes.RAST.CDS.1252, Latilactobacillus_fuchuensis_ELA214068__testmultiplegenomes.RAST.CDS.262, Latilactobacillus_fuchuensis_ELA214068__testmultiplegenomes.RAST.CDS.261, Latilactobacillus_fuchuensis_ELA214068__testmultiplegenomes.RAST.CDS.105, Latilactobacillus_fuchuensis_ELA214068__testmultiplegenomes.RAST.CDS.1765, Latilactobacillus_fuchuensis_ELA214068__testmultiplegenomes.RAST.CDS.277, Latilactobacillus_fuchuensis_ELA214068__testmultiplegenomes.RAST.CDS.1766, Latilactobacillus_fuchuensis_ELA214068__testmultiplegenomes.RAST.CDS.1255, Latilactobacillus_fuchuensis_ELA214068__testmultiplegenomes.RAST.CDS.372, Latilactobacillus_fuchuensis_ELA214068__testmultiplegenomes.RAST.CDS.1367, Latilactobacillus_fuchuensis_ELA214068__testmultiplegenomes.RAST.CDS.1259, Latilactobacillus_fuchuensis_ELA214068__testmultiplegenomes.RAST.CDS.1257, Latilactobacillus_fuchuensis_ELA214068__testmultiplegenomes.RAST.CDS.1258, Latilactobacillus_fuchuensis_ELA214068__testmultiplegenomes.RAST.CDS.1151, Latilactobacillus_fuchuensis_ELA214068__testmultiplegenomes.RAST.CDS.691, Latilactobacillus_fuchuensis_ELA214068__testmultiplegenomes.RAST.CDS.924, Latilactobacillus_fuchuensis_ELA214068__testmultiplegenomes.RAST.CDS.1582, Latilactobacillus_fuchuensis_ELA214068__testmultiplegenomes.RAST.CDS.308, Latilactobacillus_fuchuensis_ELA214068__testmultiplegenomes.RAST.CDS.1262, Latilactobacillus_fuchuensis_ELA214068__testmultiplegenomes.RAST.CDS.1254, Latilactobacillus_fuchuensis_ELA214068__testmultiplegenomes.RAST.CDS.891, Latilactobacillus_fuchuensis_ELA214068__testmultiplegenomes.RAST.CDS.72